Metabolic pathways - Malassezia vespertilionis (part 2 of 4)
KEGG pathway mves01100
Organism: Malassezia vespertilionis (Eukaryotes > Fungi > Basidiomycetes > Malasseziomycetes)
Genes are placed on KEGG's reference pathway by orthology. The organism may not use every step.
Only part of this genome's gene assignments is listed here.

Ergocalciferol biosynthesis, FPP => ergosterol/ergocalciferol (module M00102, partly present):
7. 14-Demethyllanosterol <=> 4alpha-Methylzymosterol-4-carboxylate. 14-Demethyllanosterol + 6 Ferrocytochrome b5 + 3 Oxygen + 6 H+ <=> 4alpha-Methylzymosterol-4-carboxylate + 6 Ferricytochrome b5 + 4 H2O (R07509, EC 1.14.18.9). Catalysed by methylsterol monooxygenase: ERG25 (80901522).
8. 4alpha-Methylzymosterol-4-carboxylate <=> 3-Keto-4-methylzymosterol. Reaction R07494.
9. 3-Keto-4-methylzymosterol <=> 4alpha-Methylzymosterol. 3-Keto-4-methylzymosterol + NADPH + H+ <=> 4alpha-Methylzymosterol + NADP+ (R07495, EC 1.1.1.270). Catalysed by 3-keto steroid reductase: ERG27 (80901165).
10. 4alpha-Methylzymosterol <=> 4alpha-Carboxy-5alpha-cholesta-8,24-dien-3beta-ol. 4alpha-Methylzymosterol + 6 Ferrocytochrome b5 + 3 Oxygen + 6 H+ <=> 4alpha-Carboxy-5alpha-cholesta-8,24-dien-3beta-ol + 6 Ferricytochrome b5 + 4 H2O (R12403, EC 1.14.18.9). Catalysed by methylsterol monooxygenase: ERG25.
11. 4alpha-Carboxy-5alpha-cholesta-8,24-dien-3beta-ol <=> Zymosterone. Reaction R12404.
12. Zymosterone <=> Zymosterol. Zymosterone + NADPH + H+ <=> Zymosterol + NADP+ (R12405, EC 1.1.1.270). Catalysed by 3-keto steroid reductase: ERG27.
13. Zymosterol <=> Fecosterol. S-Adenosyl-L-methionine + Zymosterol <=> S-Adenosyl-L-homocysteine + Fecosterol (R04427, EC 2.1.1.41). Catalysed by sterol 24-C-methyltransferase: ERG6 (80900423).
14. Fecosterol <=> Episterol (R07497). Catalysed by C-8 sterol isomerase: ERG2 (80901718).
15. Episterol <=> 5-Dehydroepisterol. Reaction R07491.
16. 5-Dehydroepisterol <=> Ergosta-5,7,22,24(28)-tetraen-3beta-ol. 5-Dehydroepisterol + NADPH + H+ + Oxygen <=> Ergosta-5,7,22,24(28)-tetraen-3beta-ol + NADP+ + 2 H2O (R07506, EC 1.14.19.41). Catalysed by sterol 22-desaturase: ERG5 (80900773).
17. Ergosta-5,7,22,24(28)-tetraen-3beta-ol <=> Ergosterol. Ergosterol + NADP+ <=> Ergosta-5,7,22,24(28)-tetraen-3beta-ol + NADPH + H+ (R05641, EC 1.3.1.71). Catalysed by Delta24(24(1))-sterol reductase: ERG4 (80899567).
18. Ergosterol <=> Vitamin D2. Ergosterol + hn <=> Vitamin D2 (R03677). Non-enzymatic.

Methionine biosynthesis, aspartate => homoserine => methionine (module M00017, partly present):
1. L-Aspartate <=> 4-Phospho-L-aspartate. ATP + L-Aspartate <=> ADP + 4-Phospho-L-aspartate (R00480, EC 2.7.2.4). Catalysed by aspartate kinase: HOM3 (80900715).
2. 4-Phospho-L-aspartate <=> L-Aspartate 4-semialdehyde. L-Aspartate 4-semialdehyde + Orthophosphate + NADP+ <=> 4-Phospho-L-aspartate + NADPH + H+ (R02291, EC 1.2.1.11). Catalysed by aspartate-semialdehyde dehydrogenase: HOM2 (80901390).
3. L-Aspartate 4-semialdehyde <=> L-Homoserine. Reaction R01773 or R01775.
4. L-Homoserine <=> O-Succinyl-L-homoserine. Succinyl-CoA + L-Homoserine <=> CoA + O-Succinyl-L-homoserine (R01777, EC 2.3.1.46). Catalysed by homoserine O-acetyltransferase/O-succinyltransferase: MET2 (80901140).
5. O-Succinyl-L-homoserine <=> L-Cystathionine. O-Succinyl-L-homoserine + L-Cysteine <=> L-Cystathionine + Succinate (R03260, EC 2.5.1.48). Catalysed by cystathionine gamma-synthase: MVES1_002417 (80901924).
6. From the product of step 3: L-Homoserine <=> O-Phospho-L-homoserine. ATP + L-Homoserine <=> ADP + O-Phospho-L-homoserine (R01771, EC 2.7.1.39). Catalysed by homoserine kinase: THR1 (80901811).
7. O-Phospho-L-homoserine <=> L-Cystathionine. Reaction R13363.
8. L-Cystathionine <=> L-Homocysteine. Reaction R01286.
9. L-Homocysteine <=> L-Methionine. 5-Methyltetrahydropteroyltri-L-glutamate + L-Homocysteine <=> Tetrahydropteroyltri-L-glutamate + L-Methionine (R04405, EC 2.1.1.14). Catalysed by 5-methyltetrahydropteroyltriglutamate--homocysteine methyltransferase: MET6 (80902390).

Siroheme biosynthesis, glutamyl-tRNA => siroheme (module M00846, partly present):
1. L-Glutamyl-tRNA(Glu) <=> (S)-4-Amino-5-oxopentanoate. Reaction R04109.
2. (S)-4-Amino-5-oxopentanoate <=> 5-Aminolevulinate. Reaction R02272.
3. 5-Aminolevulinate <=> Porphobilinogen. Reaction R00036 (HEM2), as in step 2 of module M00868.
4. Porphobilinogen <=> Hydroxymethylbilane. Reaction R00084 (HEM3), as in step 3 of module M00868.
5. Hydroxymethylbilane <=> Uroporphyrinogen III. Reaction R03165 (HEM4), as in step 4 of module M00868.
6. Uroporphyrinogen III <=> Precorrin 2. 2 S-Adenosyl-L-methionine + Uroporphyrinogen III <=> 2 S-Adenosyl-L-homocysteine + Precorrin 2 (R03194, EC 2.1.1.107). Catalysed by uroporphyrin-III C-methyltransferase: MET1 (80901929).
7. Precorrin 2 <=> Sirohydrochlorin. Precorrin 2 + NAD+ <=> Sirohydrochlorin + NADH + H+ (R03947, EC 1.3.1.76). Catalysed by precorrin-2 dehydrogenase / sirohydrochlorin ferrochelatase: MET8 (80901768).
8. Sirohydrochlorin <=> Siroheme. Siroheme + 2 H+ <=> Fe2+ + Sirohydrochlorin (R02864, EC 4.99.1.4). Catalysed by precorrin-2 dehydrogenase / sirohydrochlorin ferrochelatase: MET8.

Tryptophan biosynthesis, chorismate => tryptophan (module M00023, partly present):
1. Chorismate <=> Anthranilate. Chorismate + Ammonia <=> Anthranilate + Pyruvate + H2O (R00985, EC 4.1.3.27). Catalysed by anthranilate synthase component I: TRP2 (80903319); anthranilate synthase / indole-3-glycerol phosphate synthase / phosphoribosylanthranilate isomerase: TRP3 (80900125). Alternatively: Chorismate + L-Glutamine <=> Anthranilate + Pyruvate + L-Glutamate (R00986, EC 4.1.3.27). Catalysed by anthranilate synthase component I: TRP2; anthranilate synthase / indole-3-glycerol phosphate synthase / phosphoribosylanthranilate isomerase: TRP3.
2. Anthranilate <=> N-(5-Phospho-D-ribosyl)anthranilate. Reaction R01073.
3. N-(5-Phospho-D-ribosyl)anthranilate <=> 1-(2-Carboxyphenylamino)-1-deoxy-D-ribulose 5-phosphate (R03509, EC 5.3.1.24). Catalysed by anthranilate synthase / indole-3-glycerol phosphate synthase / phosphoribosylanthranilate isomerase: TRP3.
4. 1-(2-Carboxyphenylamino)-1-deoxy-D-ribulose 5-phosphate <=> Indoleglycerol phosphate. 1-(2-Carboxyphenylamino)-1-deoxy-D-ribulose 5-phosphate <=> Indoleglycerol phosphate + CO2 + H2O (R03508, EC 4.1.1.48). Catalysed by anthranilate synthase / indole-3-glycerol phosphate synthase / phosphoribosylanthranilate isomerase: TRP3.
5. Indoleglycerol phosphate <=> L-Tryptophan. L-Serine + Indoleglycerol phosphate <=> L-Tryptophan + D-Glyceraldehyde 3-phosphate + H2O (R02722, EC 4.2.1.20). Catalysed by tryptophan synthase: TRP1 (80901889).

Riboflavin biosynthesis, fungi, GTP => riboflavin/FMN/FAD (module M00911, partly present):
1. GTP <=> 2,5-Diamino-6-(5-phospho-D-ribosylamino)pyrimidin-4(3H)-one. GTP + 4 H2O <=> Formate + 2,5-Diamino-6-(5-phospho-D-ribosylamino)pyrimidin-4(3H)-one + 2 Orthophosphate (R00425, EC 3.5.4.25). Catalysed by GTP cyclohydrolase II: RIB1 (80900079).
2. 2,5-Diamino-6-(5-phospho-D-ribosylamino)pyrimidin-4(3H)-one => 2,5-Diamino-6-(5-phospho-D-ribitylamino)pyrimidin-4(3H)-one. Reaction R09375 or R09376.
3. 2,5-Diamino-6-(5-phospho-D-ribitylamino)pyrimidin-4(3H)-one <=> 5-Amino-6-(5'-phospho-D-ribitylamino)uracil. Reaction R09377.
4. 5-Amino-6-(5'-phospho-D-ribitylamino)uracil <=> 5-Amino-6-(1-D-ribitylamino)uracil. Reaction R07280.
5. New starting compound: D-Ribulose 5-phosphate <=> L-3,4-Dihydroxybutan-2-one 4-phosphate. Reaction R07281.
6. 5-Amino-6-(1-D-ribitylamino)uracil + L-3,4-Dihydroxybutan-2-one 4-phosphate <=> 6,7-Dimethyl-8-(D-ribityl)lumazine. 5-Amino-6-(1-D-ribitylamino)uracil + L-3,4-Dihydroxybutan-2-one 4-phosphate <=> 6,7-Dimethyl-8-(D-ribityl)lumazine + 2 H2O + Orthophosphate (R04457, EC 2.5.1.78). Catalysed by 6,7-dimethyl-8-ribityllumazine synthase: RIB4 (80900830).
7. 6,7-Dimethyl-8-(D-ribityl)lumazine <=> Riboflavin. 2 6,7-Dimethyl-8-(D-ribityl)lumazine <=> Riboflavin + 5-Amino-6-(1-D-ribitylamino)uracil (R00066, EC 2.5.1.9). Catalysed by riboflavin synthase: RIB5 (80900273).
8. Riboflavin <=> FMN. ATP + Riboflavin <=> ADP + FMN (R00549, EC 2.7.1.26). Catalysed by riboflavin kinase: FMN1 (80902339).
9. FMN <=> FAD. ATP + FMN <=> Diphosphate + FAD (R00161, EC 2.7.7.2). Catalysed by FAD synthetase: FAD1 (80901020).

Ornithine-ammonia cycle (module M00978, partly present):
1. Ammonia <=> L-Glutamine. ATP + L-Glutamate + Ammonia <=> ADP + Orthophosphate + L-Glutamine (R00253, EC 6.3.1.2). Catalysed by glutamine synthetase: GLN1 (80903151).
2. L-Glutamine <=> Carbamoyl phosphate. 2 ATP + L-Glutamine + HCO3- + H2O <=> 2 ADP + Orthophosphate + L-Glutamate + Carbamoyl phosphate (R00575, EC 6.3.5.5). Catalysed by carbamoyl-phosphate synthase large subunit: CPA2 (80900141); carbamoyl-phosphate synthase small subunit: CPA1 (80902821); carbamoyl-phosphate synthase / aspartate carbamoyltransferase: URA2 (80902021).
3. Carbamoyl phosphate <=> L-Citrulline. Reaction R01398 (ARG3), as in step 1 of module M00844.
4. L-Citrulline <=> N-(L-Arginino)succinate. Reaction R01954 (ARG1), as in step 2 of module M00844.
5. N-(L-Arginino)succinate <=> L-Arginine. Reaction R01086 (ARG4), as in step 3 of module M00844.
6. L-Arginine <=> CO2 + Ammonia. Reaction R13308.

Ornithine biosynthesis, glutamate => ornithine (module M00028, partly present):
1. L-Glutamate <=> N-Acetyl-L-glutamate. Acetyl-CoA + L-Glutamate <=> CoA + N-Acetyl-L-glutamate (R00259, EC 2.3.1.1). Catalysed by amino-acid N-acetyltransferase: ARG2 (80899624).
2. N-Acetyl-L-glutamate <=> N-Acetyl-L-glutamate 5-phosphate. ATP + N-Acetyl-L-glutamate <=> ADP + N-Acetyl-L-glutamate 5-phosphate (R02649, EC 2.7.2.8). Catalysed by N-acetyl-gamma-glutamyl-phosphate reductase / acetylglutamate kinase: MVES1_001064 (80900571).
3. N-Acetyl-L-glutamate 5-phosphate <=> N-Acetyl-L-glutamate 5-semialdehyde. N-Acetyl-L-glutamate 5-semialdehyde + Orthophosphate + NADP+ <=> N-Acetyl-L-glutamate 5-phosphate + NADPH + H+ (R03443, EC 1.2.1.38). Catalysed by N-acetyl-gamma-glutamyl-phosphate reductase / acetylglutamate kinase: MVES1_001064.
4. N-Acetyl-L-glutamate 5-semialdehyde <=> N-Acetylornithine. N-Acetylornithine + 2-Oxoglutarate <=> N-Acetyl-L-glutamate 5-semialdehyde + L-Glutamate (R02283, EC 2.6.1.11). Catalysed by acetylornithine aminotransferase: ARG8 (80899521).
5. N-Acetylornithine <=> L-Ornithine. Reaction R00669 or R02282.

beta-Oxidation, peroxisome, VLCFA (module M00861, partly present):
1. (6Z,9Z,12Z,15Z,18Z,21Z)-Tetracosahexaenoyl-CoA => (2E,6Z,9Z,12Z,15Z,18Z,21Z)-Tetracosaheptaenoyl-CoA. (6Z,9Z,12Z,15Z,18Z,21Z)-Tetracosahexaenoyl-CoA + Oxygen <=> (2E,6Z,9Z,12Z,15Z,18Z,21Z)-Tetracosaheptaenoyl-CoA + Hydrogen peroxide (R07934, EC 1.3.3.6). Catalysed by acyl-CoA oxidase: POX1.
2. (2E,6Z,9Z,12Z,15Z,18Z,21Z)-Tetracosaheptaenoyl-CoA => (3R,6Z,9Z,12Z,15Z,18Z,21Z)-3-Hydroxytetracosahexaenoyl-CoA. Reaction R07935.
3. (3R,6Z,9Z,12Z,15Z,18Z,21Z)-3-Hydroxytetracosahexaenoyl-CoA => (6Z,9Z,12Z,15Z,18Z,21Z)-3-Oxotetracosahexaenoyl-CoA. Reaction R07936.
4. (6Z,9Z,12Z,15Z,18Z,21Z)-3-Oxotetracosahexaenoyl-CoA => (4Z,7Z,10Z,13Z,16Z,19Z)-Docosahexaenoyl-CoA. (4Z,7Z,10Z,13Z,16Z,19Z)-Docosahexaenoyl-CoA + Acetyl-CoA <=> CoA + (6Z,9Z,12Z,15Z,18Z,21Z)-3-Oxotetracosahexaenoyl-CoA (R07937, EC 2.3.1.16). Catalysed by acetyl-CoA acyltransferase 1: MVES1_002311.
5. New starting compound: (6Z,9Z,12Z,15Z,18Z)-Tetracosapentaenoyl-CoA => (2E,6Z,9Z,12Z,15Z,18Z)-Tetracosahexaenoyl-CoA. (6Z,9Z,12Z,15Z,18Z)-Tetracosapentaenoyl-CoA + Oxygen <=> (2E,6Z,9Z,12Z,15Z,18Z)-Tetracosahexaenoyl-CoA + Hydrogen peroxide (R07950, EC 1.3.3.6). Catalysed by acyl-CoA oxidase: POX1.
6. (2E,6Z,9Z,12Z,15Z,18Z)-Tetracosahexaenoyl-CoA => (3R,6Z,9Z,12Z,15Z,18Z)-3-Hydroxytetracosapentaenoyl-CoA. Reaction R07951.
7. (3R,6Z,9Z,12Z,15Z,18Z)-3-Hydroxytetracosapentaenoyl-CoA => (6Z,9Z,12Z,15Z,18Z)-3-Oxotetracosapentaenoyl-CoA. Reaction R07952.
8. (6Z,9Z,12Z,15Z,18Z)-3-Oxotetracosapentaenoyl-CoA => (4Z,7Z,10Z,13Z,16Z)-Docosapentaenoyl-CoA. (4Z,7Z,10Z,13Z,16Z)-Docosapentaenoyl-CoA + Acetyl-CoA <=> CoA + (6Z,9Z,12Z,15Z,18Z)-3-Oxotetracosapentaenoyl-CoA (R07953, EC 2.3.1.16). Catalysed by acetyl-CoA acyltransferase 1: MVES1_002311.

Guanine ribonucleotide biosynthesis, IMP => GDP,GTP (module M00050, partly present):
1. IMP <=> Xanthosine 5'-phosphate. Reaction R01130.
2. Xanthosine 5'-phosphate <=> GMP. ATP + Xanthosine 5'-phosphate + Ammonia <=> AMP + Diphosphate + GMP (R01230, EC 6.3.5.2). Catalysed by GMP synthase (glutamine-hydrolysing): GUA1 (80901922). Alternatively: ATP + Xanthosine 5'-phosphate + L-Glutamine + H2O <=> AMP + Diphosphate + GMP + L-Glutamate (R01231, EC 6.3.5.2). Catalysed by GMP synthase (glutamine-hydrolysing): GUA1.
3. GMP <=> GDP. Reaction R00332.
4. GDP <=> GTP. ATP + GDP <=> ADP + GTP (R00330, EC 2.7.4.6). Catalysed by nucleoside-diphosphate kinase: MVES1_001046, ndk1.

Inositol phosphate metabolism, PI=> PIP2 => Ins(1,4,5)P3 => Ins(1,3,4,5)P4 (module M00130, partly present):
1. 1-Phosphatidyl-D-myo-inositol <=> 1-Phosphatidyl-1D-myo-inositol 4-phosphate. ATP + 1-Phosphatidyl-D-myo-inositol <=> ADP + 1-Phosphatidyl-1D-myo-inositol 4-phosphate (R03361, EC 2.7.1.67). Catalysed by phosphatidylinositol 4-kinase A: STT4 (80900907); phosphatidylinositol 4-kinase B: PIK1 (80902363).
2. 1-Phosphatidyl-1D-myo-inositol 4-phosphate <=> 1-Phosphatidyl-D-myo-inositol 4,5-bisphosphate. ATP + 1-Phosphatidyl-1D-myo-inositol 4-phosphate <=> ADP + 1-Phosphatidyl-D-myo-inositol 4,5-bisphosphate (R03469, EC 2.7.1.68). Catalysed by 1-phosphatidylinositol-4-phosphate 5-kinase: MSS4 (80900610).
3. 1-Phosphatidyl-D-myo-inositol 4,5-bisphosphate <=> D-myo-Inositol 1,4,5-trisphosphate. 1-Phosphatidyl-D-myo-inositol 4,5-bisphosphate + H2O <=> D-myo-Inositol 1,4,5-trisphosphate + 1,2-Diacyl-sn-glycerol (R03435, EC 3.1.4.11). Catalysed by phosphatidylinositol phospholipase C, delta: MVES1_001657 (80901164).
4. D-myo-Inositol 1,4,5-trisphosphate <=> 1D-myo-Inositol 1,3,4,5-tetrakisphosphate. Reaction R03433.

Malonate semialdehyde pathway, propanoyl-CoA => acetyl-CoA (module M00013, partly present):
1. Propanoyl-CoA <=> Propenoyl-CoA. Propanoyl-CoA + Oxygen <=> Propenoyl-CoA + Hydrogen peroxide (R12356, EC 1.3.3.6). Catalysed by acyl-CoA oxidase: POX1.
2. Propenoyl-CoA <=> 3-Hydroxypropionyl-CoA. 3-Hydroxypropionyl-CoA <=> Propenoyl-CoA + H2O (R03045, EC 4.2.1.17, 4.2.1.-). Catalysed by enoyl-CoA hydratase: ECHS1; multifunctional beta-oxidation protein: MVES1_000810 (80900317).
3. 3-Hydroxypropionyl-CoA <=> 3-Hydroxypropanoate. 3-Hydroxypropanoate + CoA <=> 3-Hydroxypropionyl-CoA + H2O (R03158, EC 3.1.2.4). Catalysed by 3-hydroxyisobutyryl-CoA hydrolase: EHD3 (80900829).
4. 3-Hydroxypropanoate <=> 3-Oxopropanoate. Reaction R01608.
5. 3-Oxopropanoate <=> Acetyl-CoA. Reaction R00705 or R00706.

Sphingosine biosynthesis (module M00099, partly present):
1. Palmitoyl-CoA <=> 3-Dehydrosphinganine. Reaction R01281.
2. 3-Dehydrosphinganine <=> Sphinganine. Sphinganine + NADP+ <=> 3-Dehydrosphinganine + NADPH + H+ (R02978, EC 1.1.1.102). Catalysed by 3-dehydrosphinganine reductase: MVES1_003280 (80902791).
3. Sphinganine <=> Dihydroceramide. Acyl-CoA + Sphinganine <=> CoA + Dihydroceramide (R06517, EC 2.3.1.297). Catalysed by very-long-chain ceramide synthase: lag1 (80900627), LAG1 (80903088).
4. Dihydroceramide <=> N-Acylsphingosine. Dihydroceramide + 2 Ferrocytochrome b5 + Oxygen + 2 H+ <=> N-Acylsphingosine + 2 Ferricytochrome b5 + 2 H2O (R06519, EC 1.14.19.17). Catalysed by sphingolipid 4-desaturase/C4-monooxygenase: MVES1_002037 (80901544).
5. N-Acylsphingosine <=> Sphingosine. Reaction R01494.

Assimilatory sulfate reduction, sulfate => H2S (module M00176, partly present):
1. Sulfate <=> Adenylyl sulfate. ATP + Sulfate <=> Diphosphate + Adenylyl sulfate (R00529, EC 2.7.7.4). Catalysed by sulfate adenylyltransferase: MET3 (80902168).
2. Adenylyl sulfate <=> 3'-Phosphoadenylyl sulfate. ATP + Adenylyl sulfate <=> ADP + 3'-Phosphoadenylyl sulfate (R00509, EC 2.7.1.25). Catalysed by adenylylsulfate kinase: MET14 (80900655).
3. 3'-Phosphoadenylyl sulfate <=> Sulfite. Reaction R02021.
4. Sulfite <=> Hydrogen sulfide. Hydrogen sulfide + 3 NADP+ + 3 H2O <=> Sulfite + 3 NADPH + 3 H+ (R00858, EC 1.8.1.2). Catalysed by sulfite reductase (NADPH) flavoprotein alpha-component: MET10 (80902296); sulfite reductase (NADPH) hemoprotein beta-component: MET5 (80900551).

Glycine cleavage system (module M00621, partly present):
1. Glycine + Lipoylprotein <=> [Protein]-S8-aminomethyldihydrolipoyllysine + CO2. Reaction R03425.
2. [Protein]-S8-aminomethyldihydrolipoyllysine + Tetrahydrofolate <=> Dihydrolipoylprotein + 5,10-Methylenetetrahydrofolate + Ammonia (R04125, EC 2.1.2.10). Catalysed by glycine cleavage system T protein (aminomethyltransferase): GCV1 (80903125).
3. Dihydrolipoylprotein <=> Lipoylprotein. Dihydrolipoylprotein + NAD+ <=> Lipoylprotein + NADH + H+ (R03815, EC 1.8.1.4). Catalysed by dihydrolipoyl dehydrogenase: LPD1.
4. From the substrate of step 2: Glycine + Tetrahydrofolate <=> Ammonia + 5,10-Methylenetetrahydrofolate. Glycine + Tetrahydrofolate + NAD+ <=> 5,10-Methylenetetrahydrofolate + Ammonia + CO2 + NADH + H+ (R01221, EC 1.4.1.27). Catalysed by dihydrolipoyl dehydrogenase: LPD1; glycine cleavage system T protein (aminomethyltransferase): GCV1.

Triacylglycerol biosynthesis (module M00089, partly present):
1. sn-Glycerol 3-phosphate <=> 1-Acyl-sn-glycerol 3-phosphate. sn-Glycerol 3-phosphate + Acyl-CoA <=> 1-Acyl-sn-glycerol 3-phosphate + CoA (R00851, EC 2.3.1.15). Catalysed by glycerol-3-phosphate O-acyltransferase / dihydroxyacetone phosphate acyltransferase: MVES1_000089 (80899596).
2. 1-Acyl-sn-glycerol 3-phosphate <=> Phosphatidate. Phosphatidate + CoA <=> 1-Acyl-sn-glycerol 3-phosphate + Acyl-CoA (R02241, EC 2.3.1.51). Catalysed by lysophospholipid acyltransferase: MVES1_000267 (80899774).
3. Phosphatidate <=> 1,2-Diacyl-sn-glycerol. Phosphatidate + H2O <=> 1,2-Diacyl-sn-glycerol + Orthophosphate (R02239, EC 3.1.3.4). Catalysed by phosphatidate phosphatase LPIN: ned1 (80901108).
4. 1,2-Diacyl-sn-glycerol <=> Triacylglycerol. Reaction R02251.

UDP-GlcNAc biosynthesis, eukaryotes, Fru-6P => UDP-GlcNAc (module M00892, partly present):
1. D-Fructose 6-phosphate <=> D-Glucosamine 6-phosphate. L-Glutamine + D-Fructose 6-phosphate <=> L-Glutamate + D-Glucosamine 6-phosphate (R00768, EC 2.6.1.16). Catalysed by glutamine---fructose-6-phosphate transaminase (isomerizing): GFA1 (80900485).
2. D-Glucosamine 6-phosphate <=> N-Acetyl-D-glucosamine 6-phosphate. Acetyl-CoA + D-Glucosamine 6-phosphate <=> CoA + N-Acetyl-D-glucosamine 6-phosphate (R02058, EC 2.3.1.4). Catalysed by glucosamine-phosphate N-acetyltransferase: MVES1_003457 (80902968).
3. N-Acetyl-D-glucosamine 6-phosphate <=> N-Acetyl-alpha-D-glucosamine 1-phosphate. Reaction R08193.
4. N-Acetyl-alpha-D-glucosamine 1-phosphate <=> UDP-N-acetyl-alpha-D-glucosamine. UTP + N-Acetyl-alpha-D-glucosamine 1-phosphate <=> Diphosphate + UDP-N-acetyl-alpha-D-glucosamine (R00416, EC 2.7.7.23). Catalysed by UDP-N-acetylglucosamine/UDP-N-acetylgalactosamine diphosphorylase: MVES1_003617 (80903128).

GABA (gamma-Aminobutyrate) shunt (module M00027, partly present):
1. L-Glutamate <=> 4-Aminobutanoate. L-Glutamate <=> 4-Aminobutanoate + CO2 (R00261, EC 4.1.1.15). Catalysed by glutamate decarboxylase: GAD2 (80900482), GAD1 (80902956).
2. 4-Aminobutanoate <=> Succinate semialdehyde. 4-Aminobutanoate + 2-Oxoglutarate <=> Succinate semialdehyde + L-Glutamate (R01648, EC 2.6.1.19). Catalysed by 4-aminobutyrate aminotransferase: MVES1_001744 (80901251).
3. Succinate semialdehyde <=> Succinate. Reaction R00713 or R00714.

Methionine degradation (module M00035, partly present):
1. L-Methionine <=> S-Adenosyl-L-methionine. Orthophosphate + Diphosphate + S-Adenosyl-L-methionine <=> ATP + L-Methionine + H2O (R00177, EC 2.5.1.6). Catalysed by S-adenosylmethionine synthetase: SAM2 (80902294).
2. S-Adenosyl-L-methionine <=> S-Adenosyl-L-homocysteine. Reaction R04858.
3. S-Adenosyl-L-homocysteine <=> L-Homocysteine. S-Adenosyl-L-homocysteine + H2O <=> Adenosine + L-Homocysteine (R00192, EC 3.13.2.1). Catalysed by adenosylhomocysteinase: SAH1 (80900576).
4. L-Serine + L-Homocysteine <=> L-Cystathionine. Reaction R01290.

Glutathione biosynthesis, glutamate => glutathione (module M00118, partly present):
1. L-Glutamate <=> gamma-L-Glutamyl-L-cysteine. ATP + L-Glutamate + L-Cysteine <=> ADP + Orthophosphate + gamma-L-Glutamyl-L-cysteine (R00894, EC 6.3.2.2). Catalysed by glutamate---cysteine ligase catalytic subunit: GSH1 (80901229).
2. gamma-L-Glutamyl-L-cysteine <=> Glutathione. ATP + gamma-L-Glutamyl-L-cysteine + Glycine <=> ADP + Orthophosphate + Glutathione (R00497, EC 6.3.2.3). Catalysed by glutathione synthase: GSH2 (80901543).

Proline biosynthesis, glutamate => proline (module M00015, partly present):
1. L-Glutamate <=> L-Glutamyl 5-phosphate. ATP + L-Glutamate <=> ADP + L-Glutamyl 5-phosphate (R00239, EC 2.7.2.11). Catalysed by glutamate 5-kinase: PRO1 (80901712).
2. L-Glutamyl 5-phosphate <=> L-Glutamate 5-semialdehyde. L-Glutamate 5-semialdehyde + Orthophosphate + NADP+ <=> L-Glutamyl 5-phosphate + NADPH + H+ (R03313, EC 1.2.1.41). Catalysed by glutamate-5-semialdehyde dehydrogenase: PRO2 (80900628).
3. L-Glutamate 5-semialdehyde <=> (S)-1-Pyrroline-5-carboxylate. L-Glutamate 5-semialdehyde <=> (S)-1-Pyrroline-5-carboxylate + H2O (R03314). Non-enzymatic.
4. (S)-1-Pyrroline-5-carboxylate <=> L-Proline. Reaction R01251.

Acylglycerol degradation (module M00098, partly present):
1. Triacylglycerol <=> 1,2-Diacyl-sn-glycerol. Triacylglycerol + H2O <=> 1,2-Diacyl-sn-glycerol + Fatty acid (R02250, EC 3.1.1.3). Catalysed by lipase ATG15: ATG15 (80903317).
2. 1,2-Diacyl-sn-glycerol <=> 1-Acylglycerol. 1,2-Diacyl-sn-glycerol + H2O <=> 1-Acylglycerol + Fatty acid (R02687, EC 3.1.1.3). Catalysed by lipase ATG15: ATG15.
3. 1-Acylglycerol <=> Glycerol. Reaction R01351.

Galactose degradation, Leloir pathway, galactose => alpha-D-glucose-1P (module M00632, partly present):
1. D-Galactose <=> alpha-D-Galactose. Reaction R10619.
2. alpha-D-Galactose <=> alpha-D-Galactose 1-phosphate. ATP + alpha-D-Galactose <=> ADP + alpha-D-Galactose 1-phosphate (R01092, EC 2.7.1.6). Catalysed by galactokinase: GAL1 (80900583).
3. alpha-D-Galactose 1-phosphate + UDP-glucose <=> UDP-alpha-D-galactose + D-Glucose 1-phosphate. Reaction R00955.
4. UDP-alpha-D-galactose <=> UDP-glucose. UDP-glucose <=> UDP-alpha-D-galactose (R00291, EC 5.1.3.2). Catalysed by UDP-glucose 4-epimerase: MVES1_001381 (80900888).

Further reactions:
  Cycloartenol <=> 24-Methylidenecycloartanol. Cycloartenol + S-Adenosyl-L-methionine <=> 24-Methylidenecycloartanol + S-Adenosyl-L-homocysteine (R07481, EC 2.1.1.41). Catalysed by sterol 24-C-methyltransferase: ERG6.
  4alpha-Methyl-5alpha-ergosta-8,14,24(28)-trien-3beta-ol <=> 4alpha-Methylfecosterol. 4alpha-Methyl-5alpha-ergosta-8,14,24(28)-trien-3beta-ol + NADPH + H+ <=> 4alpha-Methylfecosterol + NADP+ (R07483, EC 1.3.1.70). Catalysed by Delta14-sterol reductase: ERG24.
  Acetyl-CoA <=> Malonyl-CoA. ATP + Acetyl-CoA + HCO3- <=> ADP + Orthophosphate + Malonyl-CoA (R00742, EC 6.4.1.2). Catalysed by acetyl-CoA carboxylase / biotin carboxylase 1: ACC1 (80901896).
  3-Oxopropanoate <=> 3-Hydroxypropanoate. 3-Hydroxypropanoate + NADP+ <=> 3-Oxopropanoate + NADPH + H+ (R09289, EC 1.1.1.-). Catalysed by 3-hydroxy acid dehydrogenase / malonic semialdehyde reductase: MVES1_001144 (80900651).
  (3S)-Citramalyl-CoA <=> Acetyl-CoA + Pyruvate (R00237, EC 4.1.3.25). Catalysed by (S)-citramalyl-CoA lyase: MVES1_000427 (80899934).
  OPC8-CoA <=> trans-2-Enoyl-OPC8-CoA. OPC8-CoA + FAD <=> trans-2-Enoyl-OPC8-CoA + FADH2 (R07888, EC 1.3.3.6). Catalysed by acyl-CoA oxidase: POX1.
  3-Oxo-OPC8-CoA <=> OPC6-CoA. OPC6-CoA + Acetyl-CoA <=> CoA + 3-Oxo-OPC8-CoA (R07891, EC 2.3.1.16). Catalysed by acetyl-CoA acyltransferase 1: MVES1_002311.
  OPC6-CoA <=> trans-2-Enoyl-OPC6-CoA. OPC6-CoA + FAD <=> trans-2-Enoyl-OPC6-CoA + FADH2 (R07892, EC 1.3.3.6). Catalysed by acyl-CoA oxidase: POX1.
  3-Oxo-OPC6-CoA <=> OPC4-CoA. OPC4-CoA + Acetyl-CoA <=> CoA + 3-Oxo-OPC6-CoA (R07895, EC 2.3.1.16). Catalysed by acetyl-CoA acyltransferase 1: MVES1_002311.
  OPC4-CoA <=> trans-2-Enoyl-OPC4-CoA. OPC4-CoA + FAD <=> trans-2-Enoyl-OPC4-CoA + FADH2 (R07896, EC 1.3.3.6). Catalysed by acyl-CoA oxidase: POX1.
  3-Oxo-OPC4-CoA <=> (+)-7-Isojasmonic acid CoA. (+)-7-Isojasmonic acid CoA + Acetyl-CoA <=> CoA + 3-Oxo-OPC4-CoA (R07899, EC 2.3.1.16). Catalysed by acetyl-CoA acyltransferase 1: MVES1_002311.
  Pyruvate <=> Oxaloacetate. ATP + Pyruvate + HCO3- <=> ADP + Orthophosphate + Oxaloacetate (R00344, EC 6.4.1.1). Catalysed by pyruvate carboxylase: PYC1 (80901249).
  Citrate <=> Acetyl-CoA. ATP + Citrate + CoA <=> ADP + Orthophosphate + Acetyl-CoA + Oxaloacetate (R00352, EC 2.3.3.8). Catalysed by ATP citrate (pro-S)-lyase: acl1 (80901927).
  2-Oxoglutarate + Acetyl-CoA <=> (R)-2-Hydroxybutane-1,2,4-tricarboxylate. Acetyl-CoA + H2O + 2-Oxoglutarate <=> (R)-2-Hydroxybutane-1,2,4-tricarboxylate + CoA (R00271, EC 2.3.3.14). Catalysed by homocitrate synthase: LYS4_2 (80901056).
  D-Ribose 5-phosphate <=> D-Ribulose 5-phosphate (R01056, EC 5.3.1.6). Catalysed by ribose 5-phosphate isomerase A: RKI1 (80903504).
  7,8-Dihydroneopterin 3'-triphosphate <=> 7,8-Dihydroneopterin. 7,8-Dihydroneopterin 3'-triphosphate + 3 H2O <=> 7,8-Dihydroneopterin + 3 Orthophosphate (R04620, EC 3.1.3.1). Catalysed by alkaline phosphatase D: MVES1_001106 (80900613).
  Dihydropteroate <=> Dihydrofolate. ATP + Dihydropteroate + L-Glutamate <=> ADP + Orthophosphate + Dihydrofolate (R02237, EC 6.3.2.12). Catalysed by dihydrofolate synthase: FOL3_1 (80900876).
  Dihydrofolate <=> Tetrahydrofolate. Tetrahydrofolate + NAD+ <=> Dihydrofolate + NADH + H+ (R00936, EC 1.5.1.3). Catalysed by dihydrofolate reductase: MVES1_000813 (80900320).
  Dihydrofolate <=> Tetrahydrofolate. Tetrahydrofolate + NADP+ <=> Dihydrofolate + NADPH + H+ (R00939, EC 1.5.1.3). Catalysed by dihydrofolate reductase: MVES1_000813.
  S-Adenosyl-L-methionine <=> S-Adenosylmethioninamine. S-Adenosyl-L-methionine + H+ <=> S-Adenosylmethioninamine + CO2 (R00178, EC 4.1.1.50). Catalysed by S-adenosylmethionine decarboxylase: SPE2 (80901930).
  5-Phospho-alpha-D-ribose 1-diphosphate + L-Glutamine <=> 5-Phosphoribosylamine. 5-Phosphoribosylamine + Diphosphate + L-Glutamate <=> L-Glutamine + 5-Phospho-alpha-D-ribose 1-diphosphate + H2O (R01072, EC 2.4.2.14). Catalysed by amidophosphoribosyltransferase: ADE4 (80899518).
  5'-Phosphoribosyl-N-formylglycinamide <=> 2-(Formamido)-N1-(5'-phosphoribosyl)acetamidine. ATP + 5'-Phosphoribosyl-N-formylglycinamide + L-Glutamine + H2O <=> ADP + Orthophosphate + 2-(Formamido)-N1-(5'-phosphoribosyl)acetamidine + L-Glutamate (R04463, EC 6.3.5.3). Catalysed by phosphoribosylformylglycinamidine synthase: ADE6 (80902129).
  1-(5'-Phosphoribosyl)-5-amino-4-(N-succinocarboxamide)-imidazole <=> 1-(5'-Phosphoribosyl)-5-amino-4-imidazolecarboxamide. 1-(5'-Phosphoribosyl)-5-amino-4-(N-succinocarboxamide)-imidazole <=> Fumarate + 1-(5'-Phosphoribosyl)-5-amino-4-imidazolecarboxamide (R04559, EC 4.3.2.2). Catalysed by adenylosuccinate lyase: ADE13.
  1-(5'-Phosphoribosyl)-5-amino-4-imidazolecarboxamide <=> 1-(5'-Phosphoribosyl)-5-formamido-4-imidazolecarboxamide. 10-Formyltetrahydrofolate + 1-(5'-Phosphoribosyl)-5-amino-4-imidazolecarboxamide <=> Tetrahydrofolate + 1-(5'-Phosphoribosyl)-5-formamido-4-imidazolecarboxamide (R04560, EC 2.1.2.3). Catalysed by phosphoribosylaminoimidazolecarboxamide formyltransferase / IMP cyclohydrolase: ADE17 (80899643).
  1-(5'-Phosphoribosyl)-5-formamido-4-imidazolecarboxamide <=> IMP. IMP + H2O <=> 1-(5'-Phosphoribosyl)-5-formamido-4-imidazolecarboxamide (R01127, EC 3.5.4.10). Catalysed by phosphoribosylaminoimidazolecarboxamide formyltransferase / IMP cyclohydrolase: ADE17.
  (S)-3-Hydroxy-3-methylglutaryl-CoA <=> (R)-Mevalonate. (R)-Mevalonate + CoA + 2 NADP+ <=> (S)-3-Hydroxy-3-methylglutaryl-CoA + 2 NADPH + 2 H+ (R02082, EC 1.1.1.34). Catalysed by hydroxymethylglutaryl-CoA reductase (NADPH): HMG1 (80903100).
  Pyruvate <=> (S)-2-Acetolactate. (S)-2-Acetolactate + CO2 <=> 2 Pyruvate (R00226, EC 2.2.1.6). Catalysed by acetolactate synthase I/III small subunit: ILV6 (80899632).
  2-Oxobutanoate <=> (S)-2-Aceto-2-hydroxybutanoate. Pyruvate + 2-Oxobutanoate <=> (S)-2-Aceto-2-hydroxybutanoate + CO2 (R08648, EC 2.2.1.6). Catalysed by acetolactate synthase I/III small subunit: ILV6.
  Phosphoenolpyruvate <=> Pyruvate. ATP + Pyruvate <=> ADP + Phosphoenolpyruvate (R00200, EC 2.7.1.40). Catalysed by pyruvate kinase: PYK1 (80900973).
  L-Serine <=> Hydroxypyruvate. L-Serine + Glyoxylate <=> Hydroxypyruvate + Glycine (R00588, EC 2.6.1.45). Catalysed by alanine-glyoxylate transaminase / serine-glyoxylate transaminase / serine-pyruvate transaminase: MVES1_000399 (80899906).
  Hydroxypyruvate <=> D-Glycerate. D-Glycerate + NAD+ <=> Hydroxypyruvate + NADH + H+ (R01388, EC 1.1.1.81). Catalysed by glyoxylate/hydroxypyruvate reductase: MVES1_002285 (80901792).
  L-2-Aminoadipate <=> L-2-Aminoadipate adenylate. L-2-Aminoadipate + ATP <=> L-2-Aminoadipate adenylate + Diphosphate (R03098, EC 1.2.1.95). Catalysed by L-2-aminoadipate reductase: LYS2 (80900695).
  L-2-Aminoadipate adenylate <=> alpha-Aminoadipoyl-S-acyl enzyme. L-2-Aminoadipate adenylate + Holo-Lys2 <=> alpha-Aminoadipoyl-S-acyl enzyme + AMP (R04863, EC 1.2.1.95). Catalysed by L-2-aminoadipate reductase: LYS2.
  alpha-Aminoadipoyl-S-acyl enzyme <=> L-2-Aminoadipate 6-semialdehyde. alpha-Aminoadipoyl-S-acyl enzyme + NADPH + H+ <=> L-2-Aminoadipate 6-semialdehyde + Holo-Lys2 + NADP+ (R04390, EC 1.2.1.95). Catalysed by L-2-aminoadipate reductase: LYS2.
  N6-(L-1,3-Dicarboxypropyl)-L-lysine <=> L-Lysine. N6-(L-1,3-Dicarboxypropyl)-L-lysine + NAD+ + H2O <=> L-Lysine + 2-Oxoglutarate + NADH + H+ (R00715, EC 1.5.1.7). Catalysed by saccharopine dehydrogenase (NAD+, L-lysine forming): LYS1 (80903335).
  L-Glutamate <=> L-Glutamyl-tRNA(Glu). tRNA(Glu) + L-Glutamate + ATP <=> L-Glutamyl-tRNA(Glu) + Diphosphate + AMP (R05578, EC 6.1.1.17). Catalysed by glutamyl-tRNA synthetase: MSE1 (80900206), GUS1 (80900319).
  Glyoxylate + L-Glutamate <=> 2-Oxoglutarate + Glycine. Glycine + 2-Oxoglutarate <=> Glyoxylate + L-Glutamate (R00372, EC 2.6.1.44). Catalysed by alanine-glyoxylate transaminase / serine-glyoxylate transaminase / serine-pyruvate transaminase: MVES1_000399.
  Glyoxylate <=> Glycine. L-Alanine + Glyoxylate <=> Pyruvate + Glycine (R00369, EC 2.6.1.44). Catalysed by alanine-glyoxylate transaminase / serine-glyoxylate transaminase / serine-pyruvate transaminase: MVES1_000399.
